Reactions with no subsystem in Streptococcus dysgalactiae subsp equisimilis AC 2713
Subsystem of EMBL GEMs Streptococcus dysgalactiae subsp equisimilis AC 2713, a genome-scale metabolic model of Streptococcus dysgalactiae subsp equisimilis AC 2713. It holds 11 reactions and 6 genes.

1. LL-diaminopimelate aminotransferase (DAPNH4T), EC 2.6.1.83
   LL-2,6-Diaminoheptanedioate + 2-Oxoglutarate → L-Glutamate + H+ + H2O + 2,3,4,5-Tetrahydrodipicolinate  (cytosol)

2. Biomass reaction (Growth)
   0.000215957 10-Formyltetrahydrofolate + 0.497466 L-Alanine + 0.000215957 S-Adenosyl-L-methionine + 0.286451 L-Arginine + 0.233442 L-Asparagine + 0.233442 L-Aspartate + 52.4155 ATP + 0.00504062 Calcium + 0.00504062 Chloride + 0.000557809 CoA + 9.68419e-05 Co2+ + 0.129292 CTP + 0.000686609 Cu2+ + 0.0886878 L-Cysteine + 0.0253397 DATP + 0.0261638 DCTP + 0.0261638 DGTP + 0.0253397 DTTP + 0.000215957 FAD + 0.00650293 Fe2+ + 0.00756142 Fe3+ + 0.254849 L-Glutamine + 0.254849 L-Glutamate + 0.59329 Glycine + 0.208303 GTP + 47.0666 H2O + 0.0917461 L-Histidine + 0.281354 L-Isoleucine + 0.189029 Potassium + 0.436303 L-Leucine + 0.332324 L-Lysine + 0.148832 L-Methionine + 0.00840103 Magnesium + 0.000215957 5,10-Methylenetetrahydrofolate + 0.000669178 Mn2+ + 9.68419e-05 Menaquinol 8 + 0.00177318 NAD+ + 0.000432883 NADP+ + 0.179414 L-Phenylalanine + 0.214074 L-Proline + 0.000215957 Pyridoxal 5'-phosphate + 0.000215957 Riboflavin + 0.208977 L-Serine + 0.004201 Sulfate + 0.000215957 5,6,7,8-Tetrahydrofolate + 0.000215957 Thiamine diphosphate + 0.245675 L-Threonine + 0.0550478 L-Tryptophan + 0.133541 L-Tyrosine + 0.0968419 Undecaprenyl-diphospho-N-acetylmuramoyl-(N-acetylglucosamine)-L-ala-D-glu-meso-2,6-diaminopimeloyl-D-ala-D-ala + 0.139553 UTP + 0.409798 L-Valine + 0.000330231 Zinc → 52.2462 ADP + 52.2462 H+ + 52.242 Phosphate + 0.749462 Diphosphate  (cytosol)

3. Glutathione peroxidase (GTHPe_1)
   Oxidized glutathione + 2 H2O ⇌ 2 Reduced glutathione + Hydrogen peroxide  (extracellular space)
   Genes: I6H74_RS09270

4. IMP cyclohydrolase (ICH), EC 3.5.4.10
   5-Formamido-1-(5-phospho-D-ribosyl)imidazole-4-carboxamide → H2O + IMP  (cytosol)
   Genes: WP_015057185.1

5. 3-ketoacyl-CoA thiolase (KAT2), EC 2.3.1.9
   3-Oxohexanoyl-CoA + CoA → Acetyl-CoA + Butanoyl-CoA  (cytosol)

6. Hydroxymethylglutaryl CoA synthase (ir) (HMGCOASi), EC 2.3.3.10
   Acetoacetyl-CoA + Acetyl-CoA + H2O → CoA + H+ + Hydroxymethylglutaryl CoA  (cytosol)
   Genes: WP_015057517.1

7. Hydroxymethylglutaryl CoA reductase (ir) (HMGCOARi), EC 1.1.1.34
   2 H+ + 2 NADPH + Hydroxymethylglutaryl CoA → CoA + 2 NADP+ + R Mevalonate  (cytosol)
   Genes: WP_015057516.1

8. Nicotinate phosphoribosyltransferase (NCTPPRT)
   Nicotinate D-ribonucleotide + Diphosphate ⇌ H+ + Nicotinate + 5-Phospho-alpha-D-ribose 1-diphosphate  (cytosol)
   Genes: WP_015057989.1

9. SCYSSL (SCYSSL_1)
   2 Reduced glutathione + S-Sulfo-L-cysteine ⇌ L-Cysteine + Oxidized glutathione + H+ + Sulfite  (cytosol)

10. Cystathionine b lyase (CYSTL_1)
   H2O + L Cystathionine → L-Homocysteine + Ammonium + Pyruvate  (cytosol)
   Genes: WP_015058097.1

11. Cystathionine b synthase (CYSTS_2)
   L-Homocysteine + L-Serine → H2O + L Cystathionine  (cytosol)

Genes: WP_015058097.1, I6H74_RS09270, WP_015057516.1, WP_015057517.1, WP_015057185.1, WP_015057989.1